A KEGG organism pathway
Organism: Plasmodium knowlesi (Eukaryotes > Protists > Alveolates > Apicomplexans)
Projected from a reference pathway through KEGG orthologs, so not all of it need apply to this organism.

[Reaction sequence 1]
1. GTP => Formamidopyrimidine nucleoside triphosphate. GTP + H2O <=> Formamidopyrimidine nucleoside triphosphate (R00428, EC 3.5.4.16). Catalysed by GTP cyclohydrolase IA: PKNH_1443200 (7323328).
2. Formamidopyrimidine nucleoside triphosphate => 2,5-Diaminopyrimidine nucleoside triphosphate. Formamidopyrimidine nucleoside triphosphate + H2O <=> 2,5-Diaminopyrimidine nucleoside triphosphate + Formate (R05046, EC 3.5.4.16). Catalysed by GTP cyclohydrolase IA: PKNH_1443200.
3. 2,5-Diaminopyrimidine nucleoside triphosphate <=> 2,5-Diamino-6-(5'-triphosphoryl-3',4'-trihydroxy-2'-oxopentyl)-amino-4-oxopyrimidine (R05048, EC 3.5.4.16). Catalysed by GTP cyclohydrolase IA: PKNH_1443200.
4. 2,5-Diamino-6-(5'-triphosphoryl-3',4'-trihydroxy-2'-oxopentyl)-amino-4-oxopyrimidine => 7,8-Dihydroneopterin 3'-triphosphate. 7,8-Dihydroneopterin 3'-triphosphate + H2O <=> 2,5-Diamino-6-(5'-triphosphoryl-3',4'-trihydroxy-2'-oxopentyl)-amino-4-oxopyrimidine (R04639, EC 3.5.4.16). Catalysed by GTP cyclohydrolase IA: PKNH_1443200.
5. 7,8-Dihydroneopterin 3'-triphosphate => 6-(Hydroxymethyl)-7,8-dihydropterin. 7,8-Dihydroneopterin 3'-triphosphate <=> 6-(Hydroxymethyl)-7,8-dihydropterin + Glycolaldehyde triphosphate (R11719, EC 4.1.2.60). Catalysed by dihydroneopterin triphosphate aldolase (PTPS-III) / 6-pyruvoyltetrahydropterin synthase: PKNH_1121800 (7321511).
6. 6-(Hydroxymethyl)-7,8-dihydropterin => 6-Hydroxymethyl-7,8-dihydropterin diphosphate. ATP + 6-(Hydroxymethyl)-7,8-dihydropterin <=> AMP + 6-Hydroxymethyl-7,8-dihydropterin diphosphate (R03503, EC 2.7.6.3). Catalysed by 2-amino-4-hydroxy-6-hydroxymethyldihydropteridine diphosphokinase / dihydropteroate synthase: PKNH_1429900 (7323076).
7. 6-Hydroxymethyl-7,8-dihydropterin diphosphate => Dihydropteroate. 6-Hydroxymethyl-7,8-dihydropterin diphosphate + 4-Aminobenzoate <=> Diphosphate + Dihydropteroate (R03067, EC 2.5.1.15). Catalysed by 2-amino-4-hydroxy-6-hydroxymethyldihydropteridine diphosphokinase / dihydropteroate synthase: PKNH_1429900.
  Alternative to steps 6-7: 6-(Hydroxymethyl)-7,8-dihydropterin => Dihydropteroate. 6-(Hydroxymethyl)-7,8-dihydropterin + 4-Aminobenzoate <=> Dihydropteroate + H2O (R03066, EC 2.5.1.15). Catalysed by 2-amino-4-hydroxy-6-hydroxymethyldihydropteridine diphosphokinase / dihydropteroate synthase: PKNH_1429900.
8. Dihydropteroate => Dihydrofolate. ATP + Dihydropteroate + L-Glutamate <=> ADP + Orthophosphate + Dihydrofolate (R02237, EC 6.3.2.12, 6.3.2.17). Catalysed by dihydrofolate synthase / folylpolyglutamate synthase: PKNH_1204000 (7322549).
9. Dihydrofolate <=> Tetrahydrofolate. Tetrahydrofolate + NAD+ <=> Dihydrofolate + NADH + H+ (R00936, EC 1.5.1.3). Catalysed by dihydrofolate reductase / thymidylate synthase: PKNH_0509600 (7319328). Alternatively: Tetrahydrofolate + NADP+ <=> Dihydrofolate + NADPH + H+ (R00939, EC 1.5.1.3). Catalysed by dihydrofolate reductase / thymidylate synthase: PKNH_0509600.

[Reaction sequence 2]
1. UMP <=> UDP. ATP + UMP <=> ADP + UDP (R00158, EC 2.7.4.14). Catalysed by UMP-CMP kinase: PKNH_0202100 (7318668).
2. UDP <=> UTP. ATP + UDP <=> ADP + UTP (R00156, EC 2.7.4.6). Catalysed by nucleoside-diphosphate kinase: PKNH_1104800 (7321729).
3. UTP => CTP. ATP + UTP + Ammonia <=> ADP + Orthophosphate + CTP (R00571, EC 6.3.4.2). Catalysed by CTP synthase: PKNH_1348100 (7322888). Alternatively: ATP + UTP + L-Glutamine + H2O <=> ADP + Orthophosphate + CTP + L-Glutamate (R00573, EC 6.3.4.2). Catalysed by CTP synthase: PKNH_1348100.
4. CTP <=> CDP. ATP + CDP <=> ADP + CTP (R00570, EC 2.7.4.6). Catalysed by nucleoside-diphosphate kinase: PKNH_1104800.

[Reaction sequence 3]
1. IMP => N6-(1,2-Dicarboxyethyl)-AMP. GTP + IMP + L-Aspartate <=> GDP + Orthophosphate + N6-(1,2-Dicarboxyethyl)-AMP (R01135, EC 6.3.4.4). Catalysed by adenylosuccinate synthase: PKNH_1117300 (7321848).
2. N6-(1,2-Dicarboxyethyl)-AMP => AMP. N6-(1,2-Dicarboxyethyl)-AMP <=> Fumarate + AMP (R01083, EC 4.3.2.2). Catalysed by adenylosuccinate lyase: PKNH_0414300 (7319273).
3. AMP => ADP. ATP + AMP <=> 2 ADP (R00127, EC 2.7.4.3). Catalysed by adenylate kinase: PKNH_0507200 (7319306), PKNH_0503500 (7319557), PKNH_0808600 (7320455); adenylate kinase: PKNH_0202600 (7318673).
4. ADP => ATP. ATP + NDP <=> ADP + Nucleoside triphosphate (R00331, EC 2.7.4.6). Catalysed by nucleoside-diphosphate kinase: PKNH_1104800.

[Reaction sequence 4 (genes listed for only part of it)]
1. Malonyl-[acyl-carrier protein] => Malonyl-[acp] methyl ester. Reaction R09543. No gene is listed for this step.
2. Malonyl-[acp] methyl ester => 3-Ketoglutaryl-[acp] methyl ester. Malonyl-[acp] methyl ester + Malonyl-[acyl-carrier protein] <=> 3-Ketoglutaryl-[acp] methyl ester + CO2 + Acyl-carrier protein (R10115, EC 2.3.1.179). Catalysed by 3-oxoacyl-[acyl-carrier-protein] synthase II: PKNH_1123500 (7321528).
3. 3-Ketoglutaryl-[acp] methyl ester => 3-Hydroxyglutaryl-[acp] methyl ester. 3-Ketoglutaryl-[acp] methyl ester + NADPH + H+ <=> 3-Hydroxyglutaryl-[acp] methyl ester + NADP+ (R10116, EC 1.1.1.100). Catalysed by 3-oxoacyl-[acyl-carrier protein] reductase: PKNH_0720900 (7319953).
4. 3-Hydroxyglutaryl-[acp] methyl ester => Enoylglutaryl-[acp] methyl ester. 3-Hydroxyglutaryl-[acp] methyl ester <=> Enoylglutaryl-[acp] methyl ester + H2O (R10117, EC 4.2.1.59). Catalysed by 3-hydroxyacyl-[acyl-carrier-protein] dehydratase: PKNH_1205800 (7322567).
5. Enoylglutaryl-[acp] methyl ester => Glutaryl-[acp] methyl ester. Enoylglutaryl-[acp] methyl ester + NADPH + H+ <=> Glutaryl-[acp] methyl ester + NADP+ (R10118, EC 1.3.1.10). Catalysed by enoyl-[acyl-carrier protein] reductase I: PKNH_1134900 (7321437).
6. Glutaryl-[acp] methyl ester => 3-Ketopimeloyl-[acp] methyl ester. Glutaryl-[acp] methyl ester + Malonyl-[acyl-carrier protein] <=> 3-Ketopimeloyl-[acp] methyl ester + CO2 + Acyl-carrier protein (R10119, EC 2.3.1.179). Catalysed by 3-oxoacyl-[acyl-carrier-protein] synthase II: PKNH_1123500.
7. 3-Ketopimeloyl-[acp] methyl ester => 3-Hydroxypimeloyl-[acp] methyl ester. 3-Ketopimeloyl-[acp] methyl ester + NADPH + H+ <=> 3-Hydroxypimeloyl-[acp] methyl ester + NADP+ (R10120, EC 1.1.1.100). Catalysed by 3-oxoacyl-[acyl-carrier protein] reductase: PKNH_0720900.
8. 3-Hydroxypimeloyl-[acp] methyl ester => Enoylpimeloyl-[acp] methyl ester. 3-Hydroxypimeloyl-[acp] methyl ester <=> Enoylpimeloyl-[acp] methyl ester + H2O (R10121, EC 4.2.1.59). Catalysed by 3-hydroxyacyl-[acyl-carrier-protein] dehydratase: PKNH_1205800.
9. Enoylpimeloyl-[acp] methyl ester => Pimeloyl-[acyl-carrier protein] methyl ester. Enoylpimeloyl-[acp] methyl ester + NADPH + H+ <=> Pimeloyl-[acyl-carrier protein] methyl ester + NADP+ (R10122, EC 1.3.1.10). Catalysed by enoyl-[acyl-carrier protein] reductase I: PKNH_1134900.
10. Pimeloyl-[acyl-carrier protein] methyl ester => Pimeloyl-[acyl-carrier protein]. Reaction R09725. No gene is listed for this step.

[Reaction sequence 5]
1. L-Glutamine => Carbamoyl phosphate. 2 ATP + L-Glutamine + HCO3- + H2O <=> 2 ADP + Orthophosphate + L-Glutamate + Carbamoyl phosphate (R00575, EC 6.3.5.5). Catalysed by carbamoyl-phosphate synthase: PKNH_1408600 (7323401).
2. Carbamoyl phosphate => N-Carbamoyl-L-aspartate. Carbamoyl phosphate + L-Aspartate <=> Orthophosphate + N-Carbamoyl-L-aspartate (R01397, EC 2.1.3.2). Catalysed by aspartate carbamoyltransferase catalytic subunit: PKNH_1256500 (7322244).
3. N-Carbamoyl-L-aspartate => (S)-Dihydroorotate. (S)-Dihydroorotate + H2O <=> N-Carbamoyl-L-aspartate (R01993, EC 3.5.2.3). Catalysed by dihydroorotase: PKNH_1208100 (7322132).
4. (S)-Dihydroorotate => Orotate. (S)-Dihydroorotate + Quinone <=> Orotate + Hydroquinone (R01868, EC 1.3.5.2). Catalysed by dihydroorotate dehydrogenase: PKNH_1147400 (7321689).
5. Orotate + 5-Phospho-alpha-D-ribose 1-diphosphate => Orotidine 5'-phosphate. Orotidine 5'-phosphate + Diphosphate <=> Orotate + 5-Phospho-alpha-D-ribose 1-diphosphate (R01870, EC 2.4.2.10). Catalysed by orotate phosphoribosyltransferase: PKNH_1020400 (7321294).
6. Orotidine 5'-phosphate => UMP. Orotidine 5'-phosphate <=> UMP + CO2 (R00965, EC 4.1.1.23). Catalysed by orotidine-5'-phosphate decarboxylase: PKNH_0607700 (7319758).

[Reaction sequence 6 (genes listed for only part of it)]
1. L-Glutamate => L-Glutamyl-tRNA(Glu). tRNA(Glu) + L-Glutamate + ATP <=> L-Glutamyl-tRNA(Glu) + Diphosphate + AMP (R05578, EC 6.1.1.17). Catalysed by glutamyl-tRNA synthetase: PKNH_1114300 (7321821), PKNH_1251700 (7322191).
2. L-Glutamyl-tRNA(Glu) => (S)-4-Amino-5-oxopentanoate. Reaction R04109. No gene is listed for this step.
3. (S)-4-Amino-5-oxopentanoate => 5-Aminolevulinate. Reaction R02272. No gene is listed for this step.
4. 5-Aminolevulinate => Porphobilinogen. Reaction R00036. No gene is listed for this step.
5. Porphobilinogen => Hydroxymethylbilane. 4 Porphobilinogen + H2O <=> Hydroxymethylbilane + 4 Ammonia (R00084, EC 2.5.1.61). Catalysed by hydroxymethylbilane synthase: PKNH_1309500 (7322581).
6. Hydroxymethylbilane => Uroporphyrinogen III. Reaction R03165. No gene is listed for this step.
7. Uroporphyrinogen III => Coproporphyrinogen III. Uroporphyrinogen III <=> Coproporphyrinogen III + 4 CO2 (R03197, EC 4.1.1.37). Catalysed by uroporphyrinogen decarboxylase: PKNH_1143000 (7321641).
8. Coproporphyrinogen III => Protoporphyrinogen IX. Coproporphyrinogen III + Oxygen <=> Protoporphyrinogen IX + 2 CO2 + 2 H2O (R03220, EC 1.3.3.3). Catalysed by coproporphyrinogen III oxidase: PKNH_0940200 (7320570).
9. Protoporphyrinogen IX => Protoporphyrin. Protoporphyrinogen IX + 3 Oxygen <=> Protoporphyrin + 3 Hydrogen peroxide (R03222, EC 1.3.3.4). Catalysed by protoporphyrinogen/coproporphyrinogen III oxidase: PKNH_0612500 (7319609).
10. Protoporphyrin => Heme. Protoporphyrin + Fe2+ <=> Heme + 2 H+ (R00310, EC 4.98.1.1). Catalysed by protoporphyrin/coproporphyrin ferrochelatase: PKNH_1106400 (7321746).

[Reaction sequence 7 (genes listed for only part of it)]
1. Octanoyl-[acp] => [Lipoyl-carrier protein E2]-N6-octanoyl-L-lysine. Octanoyl-[acp] + Lipoyl-carrier protein E2 <=> [Lipoyl-carrier protein E2]-N6-octanoyl-L-lysine + Acyl-carrier protein (R12427, EC 2.3.1.181). Catalysed by lipoyl-AMP:Nepsilon-lysine lipoyltransferase / lipoyl(octanoyl) transferase: PKNH_0721600 (7319960).
2. [Lipoyl-carrier protein E2]-N6-octanoyl-L-lysine => Enzyme N6-(dihydrolipoyl)lysine. [Lipoyl-carrier protein E2]-N6-octanoyl-L-lysine + [Fe-S] cluster scaffold protein carrying a [4Fe-4S]2+ cluster + 2 S-Adenosyl-L-methionine + 2 Reduced [2Fe-2S] ferredoxin + 8 H+ <=> Enzyme N6-(dihydrolipoyl)lysine + [Fe-S] cluster scaffold protein + 2 Hydrogen sulfide + 4 Fe2+ + 2 L-Methionine + 2 5'-Deoxyadenosine + 2 Oxidized [2Fe-2S] ferredoxin (R12423, EC 2.8.1.8). Catalysed by lipoyl synthase: PKNH_1256700 (7322246).
3. From the substrate of step 1: Octanoyl-[acp] => [Glycine cleavage system H]-N6-octanoyl-L-lysine. Reaction R12428. No gene is listed for this step.
4. [Glycine cleavage system H]-N6-octanoyl-L-lysine => Dihydrolipoylprotein. [Glycine cleavage system H]-N6-octanoyl-L-lysine + [Fe-S] cluster scaffold protein carrying a [4Fe-4S]2+ cluster + 2 S-Adenosyl-L-methionine + 2 Reduced [2Fe-2S] ferredoxin + 8 H+ <=> Dihydrolipoylprotein + [Fe-S] cluster scaffold protein + 2 Hydrogen sulfide + 4 Fe2+ + 2 L-Methionine + 2 5'-Deoxyadenosine + 2 Oxidized [2Fe-2S] ferredoxin (R12424, EC 2.8.1.8). Catalysed by lipoyl synthase: PKNH_1256700.

[Reaction sequence 8]
1. L-Glutamate => gamma-L-Glutamyl-L-cysteine. ATP + L-Glutamate + L-Cysteine <=> ADP + Orthophosphate + gamma-L-Glutamyl-L-cysteine (R00894, EC 6.3.2.2). Catalysed by glutamate---cysteine ligase catalytic subunit: PKNH_0716900 (7319914).
2. gamma-L-Glutamyl-L-cysteine => Glutathione. ATP + gamma-L-Glutamyl-L-cysteine + Glycine <=> ADP + Orthophosphate + Glutathione (R00497, EC 6.3.2.3). Catalysed by glutathione synthase: PKNH_0111100 (7318460).

[Further reactions]
  FMN => FAD. ATP + FMN <=> Diphosphate + FAD (R00161, EC 2.7.7.2). Catalysed by FAD synthetase: PKNH_0815100 (7320224).
  2-Methoxy-6-all-trans-polyprenyl-1,4-benzoquinol => 5-Methoxy-2-methyl-3-(all-trans-polyprenyl)benzene-1,4-diol. S-Adenosyl-L-methionine + 2-Methoxy-6-all-trans-polyprenyl-1,4-benzoquinol <=> S-Adenosyl-L-homocysteine + 5-Methoxy-2-methyl-3-(all-trans-polyprenyl)benzene-1,4-diol (R09737, EC 2.1.1.201). Catalysed by 2-methoxy-6-polyprenyl-1,4-benzoquinol methylase: PKNH_0416000 (7319290).
  Coproporphyrinogen III => Coproporphyrin III. Coproporphyrinogen III + 3 Oxygen <=> Coproporphyrin III + 3 Hydrogen peroxide (R04178, EC 1.3.3.15). Catalysed by protoporphyrinogen/coproporphyrinogen III oxidase: PKNH_0612500.
  Coproporphyrin III => Fe-coproporphyrin III. Fe-coproporphyrin III + 2 H+ <=> Coproporphyrin III + Fe2+ (R11329, EC 4.99.1.9). Catalysed by protoporphyrin/coproporphyrin ferrochelatase: PKNH_1106400.
  Deamino-NAD+ => NAD+. ATP + Deamino-NAD+ + L-Glutamine + H2O <=> AMP + Diphosphate + NAD+ + L-Glutamate (R00257, EC 6.3.5.1). Catalysed by NAD+ synthase (glutamine-hydrolysing): PKNH_0724800 (7319993).
  3-Methoxy-4-hydroxy-5-polyprenylbenzoate => 2-Polyprenyl-6-methoxyphenol. 3-Methoxy-4-hydroxy-5-polyprenylbenzoate <=> 2-Polyprenyl-6-methoxyphenol + CO2 (R08772, EC 4.1.1.130). Catalysed by 4-hydroxy-3-methoxy-5-polyprenylbenzoate decarboxylase: PKNH_0909900 (7320684).
  D-Mannose 6-phosphate <=> D-Mannose 1-phosphate (R01818, EC 5.4.2.8). Catalysed by phosphomannomutase: PKNH_0601600 (7319807).
  D-Mannose 1-phosphate => GDP-mannose. GTP + D-Mannose 1-phosphate <=> Diphosphate + GDP-mannose (R00885, EC 2.7.7.13). Catalysed by mannose-1-phosphate guanylyltransferase: PKNH_1337100 (7322757).
  Glycine => 5-Aminolevulinate. Succinyl-CoA + Glycine <=> 5-Aminolevulinate + CoA + CO2 (R00830, EC 2.3.1.37). Catalysed by 5-aminolevulinate synthase: PKNH_1465700 (7323646).
  (R)-4'-Phosphopantothenoyl-L-cysteine => Pantetheine 4'-phosphate. (R)-4'-Phosphopantothenoyl-L-cysteine <=> Pantetheine 4'-phosphate + CO2 (R03269, EC 4.1.1.36). Catalysed by phosphopantothenoylcysteine decarboxylase: PKNH_0504300 (7319565).
  Thiamine => Thiamin diphosphate. ATP + Thiamine <=> AMP + Thiamin diphosphate (R00619, EC 2.7.6.2). Catalysed by thiamine pyrophosphokinase: PKNH_0722300 (7319967).
  D-4'-Phosphopantothenate => (R)-4'-Phosphopantothenoyl-L-cysteine. ATP + D-4'-Phosphopantothenate + L-Cysteine <=> AMP + Diphosphate + (R)-4'-Phosphopantothenoyl-L-cysteine (R04230, EC 6.3.2.51). Catalysed by phosphopantothenate---cysteine ligase (ATP): PKNH_0310500 (7318880).
  Dephospho-CoA => CoA. ATP + Dephospho-CoA <=> ADP + CoA (R00130, EC 2.7.1.24). Catalysed by dephospho-CoA kinase: PKNH_1238600 (7321971).
  Tetrahydrofolate => 5,10-Methylenetetrahydrofolate. 5,10-Methylenetetrahydrofolate + Glycine + H2O <=> Tetrahydrofolate + L-Serine (R00945, EC 2.1.2.1). Catalysed by glycine hydroxymethyltransferase: PKNH_1455300 (7323229).
  D-Ribose 5-phosphate + D-Glyceraldehyde 3-phosphate + L-Glutamine => Pyridoxal phosphate. D-Ribose 5-phosphate + D-Glyceraldehyde 3-phosphate + L-Glutamine <=> Pyridoxal phosphate + L-Glutamate + 3 H2O + Orthophosphate (R10089, EC 4.3.3.6). Catalysed by pyridoxal 5'-phosphate synthase pdxS subunit: PKNH_1129000 (7321380); pyridoxal 5'-phosphate synthase pdxT subunit: PKNH_0913900 (7320725).
  7,8-Dihydroneopterin 3'-triphosphate => 7,8-Dihydroneopterin. 7,8-Dihydroneopterin 3'-triphosphate + 3 H2O <=> 7,8-Dihydroneopterin + 3 Orthophosphate (R04620, EC 3.1.3.1). Catalysed by alkaline phosphatase D: PKNH_0710300 (7320124).
  Chorismate => 4-Amino-4-deoxychorismate. Chorismate + L-Glutamine <=> 4-Amino-4-deoxychorismate + L-Glutamate (R01716, EC 2.6.1.85). Catalysed by para-aminobenzoate synthetase: PKNH_0720400 (7319949).
  Heme => Heme O. Heme + H2O + trans,trans-Farnesyl diphosphate <=> Heme O + Diphosphate (R07411, EC 2.5.1.141). Catalysed by heme o synthase: PKNH_1013800 (7321227).
  Heme O => Heme A. Heme O + H2O + 2 Acceptor <=> Heme A + 2 Reduced acceptor (R07412, EC 1.17.99.9). Catalysed by heme a synthase: PKNH_0421600 (7322642).
  GTP => 7,8-Dihydroneopterin 3'-triphosphate. GTP + H2O <=> 7,8-Dihydroneopterin 3'-triphosphate + Formate (R00424, EC 3.5.4.16). Catalysed by GTP cyclohydrolase IA: PKNH_1443200.
  7,8-Dihydroneopterin 3'-triphosphate => 6-Pyruvoyltetrahydropterin. 7,8-Dihydroneopterin 3'-triphosphate <=> 6-Pyruvoyltetrahydropterin + Triphosphate (R04286, EC 4.2.3.12). Catalysed by dihydroneopterin triphosphate aldolase (PTPS-III) / 6-pyruvoyltetrahydropterin synthase: PKNH_1121800.
  NAD+ => NADP+. ATP + NAD+ <=> ADP + NADP+ (R00104, EC 2.7.1.23). Catalysed by NAD+ kinase: PKNH_0711200 (7320133).
  Dihydrofolate <=> Folate. Dihydrofolate + NAD+ <=> Folate + NADH + H+ (R02235, EC 1.5.1.3). Catalysed by dihydrofolate reductase / thymidylate synthase: PKNH_0509600.
  Folate => Tetrahydrofolate. Tetrahydrofolate + 2 NAD+ <=> Folate + 2 NADH + 2 H+ (R00937, EC 1.5.1.3). Catalysed by dihydrofolate reductase / thymidylate synthase: PKNH_0509600.
  Tetrahydrofolate <=> THF-L-glutamate. ATP + Tetrahydrofolate + L-Glutamate <=> ADP + Orthophosphate + THF-L-glutamate (R00942, EC 6.3.2.17). Catalysed by dihydrofolate synthase / folylpolyglutamate synthase: PKNH_1204000.
  Folate => Tetrahydrofolate. Tetrahydrofolate + 2 NADP+ <=> Folate + 2 NADPH + 2 H+ (R00940, EC 1.5.1.3). Catalysed by dihydrofolate reductase / thymidylate synthase: PKNH_0509600.
  Dihydrofolate <=> Folate. Dihydrofolate + NADP+ <=> Folate + NADPH + H+ (R02236, EC 1.5.1.3). Catalysed by dihydrofolate reductase / thymidylate synthase: PKNH_0509600.
  5-(2-Hydroxyethyl)-4-methylthiazole => 4-Methyl-5-(2-phosphooxyethyl)thiazole. ATP + 5-(2-Hydroxyethyl)-4-methylthiazole <=> ADP + 4-Methyl-5-(2-phosphooxyethyl)thiazole (R04448, EC 2.7.1.50). Catalysed by hydroxyethylthiazole kinase: PKNH_1459700 (7323590).
  Enzyme N6-(dihydrolipoyl)lysine <=> Enzyme N6-(lipoyl)lysine. Enzyme N6-(dihydrolipoyl)lysine + NAD+ <=> Enzyme N6-(lipoyl)lysine + NADH + H+ (R07618, EC 1.8.1.4). Catalysed by dihydrolipoyl dehydrogenase: PKNH_0504500 (7319567), PKNH_1451700 (7323183).
  Pyridoxal <=> Pyridoxal phosphate. ATP + Pyridoxal <=> ADP + Pyridoxal phosphate (R00174, EC 2.7.1.35). Catalysed by pyridoxine kinase: PKNH_1134000 (7321428).
  L-Methionine => S-Adenosyl-L-methionine. Orthophosphate + Diphosphate + S-Adenosyl-L-methionine <=> ATP + L-Methionine + H2O (R00177, EC 2.5.1.6). Catalysed by S-adenosylmethionine synthetase: PKNH_0720200 (7319947).
  Nicotinate => Nicotinate D-ribonucleotide. Nicotinate D-ribonucleotide + Diphosphate + ADP + Orthophosphate <=> Nicotinate + 5-Phospho-alpha-D-ribose 1-diphosphate + ATP + H2O + H+ (R01724, EC 6.3.4.21). Catalysed by nicotinate phosphoribosyltransferase: PKNH_1120700 (7321500).
  Pyridoxine <=> Pyridoxine phosphate. ATP + Pyridoxine <=> ADP + Pyridoxine phosphate (R01909, EC 2.7.1.35). Catalysed by pyridoxine kinase: PKNH_1134000.
  L-Cysteine => [Enzyme]-S-sulfanylcysteine. [Enzyme]-cysteine + L-Cysteine <=> [Enzyme]-S-sulfanylcysteine + L-Alanine (R07460, EC 2.8.1.7). Catalysed by cysteine desulfurase: PKNH_0211800 (7318685).
  Octanoic acid => [Lipoyl-carrier protein E2]-N6-octanoyl-L-lysine. ATP + Octanoic acid + Lipoyl-carrier protein E2 <=> [Lipoyl-carrier protein E2]-N6-octanoyl-L-lysine + AMP + Diphosphate (R12429, EC 6.3.1.20). Catalysed by lipoate---protein ligase: PKNH_1415200 (7323551).
  THF-polyglutamate <=> THF-polyglutamate. ATP + THF-polyglutamate(n) + L-Glutamate <=> ADP + Orthophosphate + THF-polyglutamate(n+1) (R04241, EC 6.3.2.17). Catalysed by dihydrofolate synthase / folylpolyglutamate synthase: PKNH_1204000.

Name of this pathway: Biosynthesis of cofactors - Plasmodium knowlesi
KEGG pathway pkn01240
Class: Pathway map

[Modules complete in this genome]
  Adenine ribonucleotide biosynthesis, IMP => ADP,ATP (M00049)
  Pyrimidine ribonucleotide biosynthesis, UMP => UDP/UTP,CDP/CTP (M00052)
  Tetrahydrofolate biosynthesis, mediated by PTPS, GTP => THF (M00841)
  Pyridoxal phosphate biosynthesis, R5P + glyceraldehyde-3P + glutamine => pyridoxal-P (M00916)
